# Galactose metabolism - Campylobacter coli 15-537360
KEGG pathway ccq00052
Organism: Campylobacter coli 15-537360 (Prokaryotes > Bacteria > Campylobacterota > Campylobacter)
The steps and any description are KEGG's general ones. This genome's genes are matched to them by orthology.
Class: Metabolism > Carbohydrate metabolism

Reactions
UDP-alpha-D-galactose <=> UDP-glucose. UDP-glucose <=> UDP-alpha-D-galactose (R00291, EC 5.1.3.2). Catalysed by UDP-glucose 4-epimerase: galE (N149_1072).
D-Glucose 1-phosphate <=> UDP-glucose. UTP + D-Glucose 1-phosphate <=> Diphosphate + UDP-glucose (R00289, EC 2.7.7.9). Catalysed by UTP--glucose-1-phosphate uridylyltransferase: galU (N149_1480).
D-Glucose 1-phosphate <=> alpha-D-Glucose 6-phosphate (R00959, EC 5.4.2.2). Catalysed by phosphomannomutase / phosphoglucomutase: N149_1368.
